One subsystem of B_wexlerae (DriesClose/Validation-PaRMMoSaHN), a genome-scale metabolic model of an organism or community that the file does not name: 8 reactions and 2 genes.

1. 3alpha-Hydroxy-5beta-cholanate:NAD+ oxidoreductase, EC 1.1.1.52
   NAD + Lithocholate <-> H+ + NADH + 3-Oxo-5beta-cholanate  (cytosol)
   Genes: KMAKEL_15475
   KEGG R04139; MetaNetX MNXR108682

2. 3beta-hydroxycholanate 3-dehydrogenase (NAD+) forming isoLCA, EC 1.1.1.391
   NAD + Isolithocholate <-> H+ + NADH + 3-Oxo-5beta-cholanate  (cytosol)
   Genes: KMAKEL_15475 or KMAKEL_20910

3. 3,7,12-trioxo-5beta-cholanate dehydrogenase, EC 1.1.1.52
   NAD + Cholate <-> H+ + NADH + (5beta,7alpha,12alpha)-7,12-dihydroxy-3-oxocholan-24-oate  (cytosol)
   Genes: KMAKEL_15475

4. 3beta-hydroxysteroid dehydrogenase, EC 1.1.1.391
   H+ + NADH + (5beta,7alpha,12alpha)-7,12-dihydroxy-3-oxocholan-24-oate <-> NAD + (3beta,5beta,7alpha,12alpha)-3,7,12-trihydroxycholan-24-oate  (cytosol)
   Genes: KMAKEL_15475

5. 3beta-hydroxycholanate 3-dehydrogenase (NAD+) forming isoDCA, EC 1.1.1.391
   NAD + 3beta,12alpha-dihydroxy-5beta-cholan-24-oate <-> H+ + NADH + (5beta,12alpha)-12-hydroxy-3-oxocholan-24-oate  (cytosol)
   Genes: KMAKEL_15475 or KMAKEL_20910

6. 3alpha-hydroxycholanate dehydrogenase (NAD+) utilizing DCA, EC 1.1.1.52
   NAD + Deoxycholate <-> H+ + NADH + (5beta,12alpha)-12-hydroxy-3-oxocholan-24-oate  (cytosol)
   Genes: KMAKEL_15475

7. 3-alpha hydroxysteroid dehydrogenase, NAD+ dependent, EC 1.1.1.52
   NAD [cytosol] + Cholate [extracellular space] <-> H+ [cytosol] + NADH [cytosol] + (5beta,7alpha,12alpha)-7,12-dihydroxy-3-oxocholan-24-oate [extracellular space]
   Genes: KMAKEL_15475

8. 3-beta hydroxysteroid dehydrogenase, NAD+ dependent, EC 1.1.1.391
   H+ [cytosol] + NADH [cytosol] + (5beta,7alpha,12alpha)-7,12-dihydroxy-3-oxocholan-24-oate [extracellular space] <-> NAD [cytosol] + (3beta,5beta,7alpha,12alpha)-3,7,12-trihydroxycholan-24-oate [extracellular space]
   Genes: KMAKEL_15475

Genes: KMAKEL_15475, KMAKEL_20910

Subsystem: iso-bile acids biosynthesis I